Biosynthesis of ansamycins in Microcoleus sp. PCC 7113
Subsystem of Path2Models BMID000000142283, a genome-scale metabolic model of Microcoleus sp. PCC 7113. It holds 1 reaction and 1 gene.
The model assigns no subsystems; reactions are grouped by the KEGG pathway of their KEGG reaction, so a group may be only a fragment of its pathway. Arrows are two-way because the pipeline did not curate directions.

reaction | equation | compartment | EC | gene rule | PMID
MNXR60191_i: sedoheptulose-7-phosphate:D-glyceraldehyde-3-phosphate glycolaldehydetransferase | sedoheptulose 7-phosphate(2-) + 1-deoxy-1-imino-D-erythrose 4-phosphate ⇌ 3-amino-3-deoxy-D-fructose 6-phosphate + D-ribose 5-phosphate | intracellular | 2.2.1.-, 2.2.1.1 | Mic7113_0360 | -